SRR9221928.asm1 (Gibbons-Lab/2021_microbiome_course_data): Nitrogen metabolism
Organism: an organism or community that the file does not name
17 reactions and 12 genes.
The model file names no subsystems; reactions are grouped by the subsystem or pathway that their identifiers have in BiGG, VMH, KEGG or MetaCyc, so a group may be only a fragment of its pathway.

reaction | equation | compartment | EC | gene rule | PMID
AGMDA: Agmatine deaminase | Agmatine + H2O => N-Carbamoylputrescine + Ammonium | cytosol | 3.5.3.12 | k141_369_217 | -
CBPAH: N-carbamoylputrescine amidohydrolase | N-Carbamoylputrescine + 2 H2O + H+ => Bicarbonate + Ammonium + Putrescine | cytosol | - | k141_369_218 | -
UREASE: Urea carboxylase | ATP + Bicarbonate + Urea <=> ADP + Allophanate + H+ + Phosphate | cytosol | 6.3.4.6 | k141_174_38 | -
ALPHNH: Allophanate hydrolase | Allophanate + H2O + 3 H+ => 2 CO2 + 2 Ammonium | cytosol | 3.5.1.54 | k141_174_38 | -
ALLTN: Allantoinase | Allantoin + H2O => Allantoate + H+ | cytosol | 3.5.2.5 | k141_303_43 | -
GLYCL_2: Glycine cleavage system, cytosol | CO2 + 5,10-Methylenetetrahydrofolate + NADH + Ammonium => Glycine + NAD+ + 5,6,7,8-Tetrahydrofolate | cytosol | 1.4.4.2, 1.8.1.4, 2.1.2.10 | k141_107_51 | -
NHFRBO: NADH:flavorubredoxin oxidoreductase | H+ + NADH + 2 Nitric oxide => H2O + Nitrous oxide + NAD+ | cytosol | 1.7.1.14 | k141_122_7 and k141_369_82 | -
N2OR: Nitrous oxide reductase (nadh) | H+ + Nitrous oxide + NADH => H2O + Nitrogen + NAD+ | cytosol | 1.7.99.6 | k141_118_7 | -
NO3R3pp: Nitrate reductase (Cytochrome c) periplasmic | 2 Ferrocytochrome C [cytosol] + 4 H+ [cytosol] + Nitrate [cytosol] => 2 Ferricytochrome c [cytosol] + H2O [cytosol] + 2 H+ [periplasm] + Nitrite [cytosol] | several | - | - | -
NTRIR2y: Nitrite Reductase (NADPH) | 5 H+ + 3 NADPH + Nitrite => 2 H2O + 3 NADP+ + Ammonium | cytosol | 1.7.1.4 | k141_103_2 or k141_122_7 | -
NTRIRx: Nitrite reductase (NADH) | 4 H+ + 3 NADH + Nitrite => H2O + 3 NAD+ + Ammonium hydroxide | cytosol | - | k141_122_7 | -
NTRIRy: Nitrite reductase (NADPH) | 4 H+ + 3 NADPH + Nitrite => H2O + 3 NADP+ + Ammonium hydroxide | cytosol | 1.7.1.4 | k141_122_7 | -
NTRIR3pp: Nitrite Reductase (Ubiquinole-8, periplasm) | 2 H+ [periplasm] + Nitrite [periplasm] + 3 Ubiquinol-8 [cytosol] => 2 H2O [periplasm] + Ammonium [periplasm] + 3 Ubiquinone-8 [cytosol] | several | - | k141_89_119 | -
NTRIR4pp: Nitrite Reductase (Menaquinole-8, periplasm) | 2 H+ [periplasm] + 3 Menaquinol 8 [cytosol] + Nitrite [periplasm] => 2 H2O [periplasm] + 3 Menaquinone 8 [cytosol] + Ammonium [periplasm] | several | - | k141_89_119 | -
UGLYCH: Ureidoglycolate hydrolase | H2O + 2 H+ + (-)-Ureidoglycolate => CO2 + Glyoxylate + 2 Ammonium | cytosol | 3.5.1.116, 3.5.3.19 | - | -
GDH1: Glutamate dehydrogenase (NAD) | L-Glutamate + H2O + NAD+ <=> 2-Oxoglutarate + 2 H+ + NADH + Ammonia | cytosol | 1.4.1.2, 1.4.1.3, 1.4.1.4 | k141_368_111 | -
GLMS_syn: L-glutamate ferredoxin oxidoreductase | 2-Oxoglutarate + 2 Reduced ferredoxin + L-Glutamine + 2 H+ => 2 Oxidized ferredoxin + 2 L-Glutamate | cytosol | 1.4.7.1 | k141_107_36 | -

Genes: k141_369_217, k141_303_43, k141_174_38, k141_369_218, k141_368_111, k141_107_36, k141_107_51, k141_118_7, k141_122_7, k141_369_82, k141_103_2, k141_89_119